One subsystem of AGORA2 Escherichia coli H730, a genome-scale metabolic model of Escherichia coli H730, version 2.01: 22 reactions and 38 genes.

- ammonioacetone + H2O + O2 → Hydrogen peroxide + methylglyoxal + Ammonium in the cytosol. Aminoacetone:Oxygen Oxidoreductase (Deaminating) (Flavin-Containing) (EC 1.4.3.21, 1.4.3.4, 1.4.3.6), encoded by ESSG_RS01610.
- 3,4-Dihydroxypyridine + O-Acetyl-L-serine ⇌ 3-(3,4-Dihydroxypyridin-1-yl)-L-alanine + Acetate + 2 H+ in the cytosol. O3-Acetyl-L-serine acetate-lyase (adding 3,4-dihydroxypyridin-1-yl), encoded by ESSG_RS14620 or WP_000066002.1.
- L-aspartate + ATP → 4-Phospho-L-aspartate + ADP in the cytosol. aspartate kinase, irreversible, encoded by 656413.3.3043.peg or 656413.3.3121.peg or 656413.3.350.peg.
- L-Aspartate 4-semialdehyde + NADP+ + phosphate ⇌ 4-Phospho-L-aspartate + H+ + NADPH in the cytosol. aspartate-semialdehyde dehydrogenase (EC 1.2.1.11), encoded by 656413.3.2463_2.peg.
- Choline + NAD+ → betaine aldehyde + H+ + NADH in the cytosol. choline dehydrogenase (EC 1.1.1.-, 1.1.1.1), encoded by ESSG_RS20690 or (ESSG_RS11445 or ESSG_RS15935 or WP_000737348.1 or WP_000741518.1 or ESSG_RS20625 or ESSG_RS22960 or ESSG_RS02085 or WP_001058802.1).
- betaine aldehyde + H2O + NAD+ → glycine betaine + 2 H+ + NADH in the cytosol. betaine-aldehyde dehydrogenase (EC 1.2.1.8), encoded by ESSG_RS20685.
- betaine aldehyde + H2O + NADP+ → glycine betaine + 2 H+ + NADPH in the cytosol. betaine-aldehyde dehydrogenase (EC 1.2.1.8), encoded by ESSG_RS20685.
- L-homoserine + NAD+ ⇌ L-Aspartate 4-semialdehyde + H+ + NADH in the cytosol. homoserine dehydrogenase (NADH) (EC 1.1.1.3), encoded by 656413.3.3043_1.peg or 656413.3.350_1.peg.
- L-homoserine + NADP+ ⇌ L-Aspartate 4-semialdehyde + H+ + NADPH in the cytosol. homoserine dehydrogenase (NADPH) (EC 1.1.1.3), encoded by 656413.3.3043.peg or 656413.3.350.peg.
- ATP + L-homoserine → ADP + H+ + O-phosphonato-L-homoserine(2-) in the cytosol. homoserine kinase (EC 2.7.1.39), encoded by 656413.3.351_6.peg.
- H2O + O-phosphonato-L-homoserine(2-) → phosphate + L-threonine in the cytosol. Threonine Synthase (EC 4.2.3.1), encoded by 656413.3.352.peg.
- L-threonine → Acetaldehyde + Glycine in the cytosol. Threonine aldolase, encoded by 656413.3.1323.peg.
- Glycine + H+ + Lipoylprotein → S-Aminomethyldihydrolipoylprotein + CO2 in the cytosol. glycine-cleavage complex (EC 1.4.4.2), encoded by ESSG_RS08360.
- S-Aminomethyldihydrolipoylprotein + 5,6,7,8-Tetrahydrofolate → Dihydrolipolprotein + 5,10-Methylenetetrahydrofolate + Ammonium in the cytosol. glycine cleavage complex (EC 2.1.2.10), encoded by (ESSG_RS08365 and ESSG_RS08370) or (WP_001028612.1 or ESSG_RS06395).
- Dihydrolipolprotein + NAD+ → H+ + Lipoylprotein + NADH in the cytosol. glycine-cleavage complex (EC 1.8.1.4), encoded by ESSG_RS21680 or (ESSG_RS08360 and ESSG_RS08365) or (unknown gene and ESSG_RS08365 and unknown gene).
- L-serine + 5,6,7,8-Tetrahydrofolate ⇌ Glycine + H2O + 5,10-Methylenetetrahydrofolate in the cytosol. Glycine Hydroxymethyltransferase, Reversible (EC 2.1.2.1), encoded by 656413.3.3639.peg.
- Acetyl-CoA + Glycine ⇌ L-2-amino-3-oxobutanoic acid + CoA in the cytosol. glycine C-acetyltransferase (EC 2.3.1.29), encoded by 656413.3.1998_5.peg or 656413.3.2671_4.peg.
- NAD+ + L-threonine → L-2-amino-3-oxobutanoic acid + H+ + NADH in the cytosol. L-threonine dehydrogenase (EC 1.1.1.103), encoded by 656413.3.2670.peg.
- L-threonine → 2-Oxobutanoate + Ammonium in the cytosol. L-Threonine Deaminase (EC 4.3.1.19), encoded by 656413.3.2135_2.peg or 656413.3.2832_3.peg.
- 3-phosphonatooxypyruvate(3-) + L-glutamate → 2-Oxoglutarate + O-Phospho-L-serine in the cytosol. Phosphoserine Transaminase (EC 2.6.1.52), encoded by 656413.3.1361_2.peg.
- H2O + O-Phospho-L-serine → phosphate + L-serine in the cytosol. Phosphoserine Phosphatase (L-Serine) (EC 3.1.3.3), encoded by 656413.3.334_4.peg.
- D-serine → Ammonium + Pyruvate in the cytosol. d_Serine deaminase (EC 4.3.1.18), encoded by WP_000426427.1 or ESSG_RS05765.

Subsystem: Glycine, serine, alanine, and threonine metabolism